Gut microbiome atlas model msp_1263c: Thiamine metabolism
Organism: Prevotella sp. UBA641 (metagenomic species pangenome msp_1263c)
10 reactions.
The model file names no subsystems; reactions are grouped by the subsystem or pathway that their identifiers have in BiGG, VMH, KEGG or MetaCyc, so a group may be only a fragment of its pathway.

reaction | equation | compartment | EC | gene rule | PMID
rxn02484: ATP:4-amino-5-hydroxymethyl-2-methylpyrimidine 5-phosphotransferase | ATP + Toxopyrimidine -> ADP + 4-Amino-5-phosphomethyl-2-methylpyrimidine | cytosol | 2.7.1.49 | - | -
rxn03108: ATP:4-amino-2-methyl-5-phosphomethylpyrimidine phosphotransferase | ATP + 4-Amino-5-phosphomethyl-2-methylpyrimidine <-> ADP + 4-Amino-2-methyl-5-diphosphomethylpyrimidine | cytosol | 2.7.4.7 | - | -
rxn02305: 2-Methyl-4-amino-5-hydroxymethylpyrimidine-diphosphate:4-methyl-5- | H+ + 4-Methyl-5--2-phosphoethyl-thiazole + 4-Amino-2-methyl-5-diphosphomethylpyrimidine <-> PPi + Thiamine phosphate | cytosol | 2.5.1.3 | - | -
rxn00438: ATP:thiamin-phosphate phosphotransferase | ATP + Thiamine phosphate <-> ADP + TPP | cytosol | 2.7.4.16 | - | -
rxn00436: Thiamin diphosphate phosphohydrolase | H2O + TPP -> Phosphate + H+ + Thiamine phosphate | cytosol | 3.6.1.15 | - | -
rxn01539: thiamin phosphatase, extracellular | H2O + Thiamine phosphate -> Phosphate + H+ + Thiamin | cytosol | 3.1.3.-, 3.1.3.2 | - | -
rxn00440: ATP:thiamin pyrophosphotransferase | ATP + Thiamin -> AMP + TPP | cytosol | 2.7.6.2 | - | -
rxn00437: ATP:thiamin pyrophosphotransferase | ATP + TPP <-> ADP + Thiamin triphosphate | cytosol | 2.7.4.15, 2.7.6.2 | - | -
rxn03075: ATP:4-methyl-5-(2-hydroxyethyl)-thiazole 2-phosphotransferase | ATP + 4-Methyl-5--2-hydroxyethyl-thiazole -> ADP + 4-Methyl-5--2-phosphoethyl-thiazole | cytosol | 2.7.1.50 | - | -
rxn03909: 1-Deoxy-D-xylulose-5-phosphate pyruvate-lyase (carboxylating) | Pyruvate + H+ + Glyceraldehyde3-phosphate -> CO2 + 1-deoxy-D-xylulose5-phosphate | cytosol | 2.2.1.7 | - | -